menaquinol-4 biosynthesis I in an organism or community that the file does not name
Subsystem of 376_genome (pavan-kumar-s/community_modelling), a genome-scale metabolic model of an organism or community that the file does not name. It holds 3 reactions and 1 gene.

1. rxn04674, EC 2.1.1.163
   S-Adenosyl-L-methionine + Demethylphylloquinone -> H+ + S-Adenosyl-homocysteine + Vitamin K1  (cytosol)
   Genes: NODE_2_889985_890719

2. S-adenosylmethione:2-demthylmenaquinole methyltransferase (menaquinone 8), EC 2.1.1.163
   S-Adenosyl-L-methionine + 2-Demethylmenaquinol 8 -> H+ + S-Adenosyl-homocysteine + Menaquinol 8  (cytosol)
   Genes: NODE_2_889985_890719

3. RXN-9220, EC 2.1.1.163
   S-Adenosyl-L-methionine + 2-[(2E,6E,10E,14E,18E)-3,7,11,15,19,23-hexamethyltetracosa-2,6,10,14,18,22-hexaen-1-yl]naphthalene-1,4-diol -> H+ + S-Adenosyl-homocysteine + Menaquinol6  (cytosol)
   Genes: NODE_2_889985_890719